# 2-Oxocarboxylic acid metabolism - Syntrophus aciditrophicus
KEGG pathway sat01210
Organism: Syntrophus aciditrophicus (Prokaryotes > Bacteria > Thermodesulfobacteriota > Syntrophus)
Genes are placed on KEGG's reference pathway by orthology. The organism may not use every step.
Class: Pathway map

Valine/isoleucine biosynthesis, pyruvate => valine / 2-oxobutanoate => isoleucine (module M00019, complete in this genome)
Step 1: Pyruvate => (S)-2-Acetolactate. (S)-2-Acetolactate + CO2 <=> 2 Pyruvate (R00226, EC 2.2.1.6). Catalysed by acetolactate synthase I/II/III large subunit: SYN_01711, SYN_01713, SYN_01965; acetolactate synthase I/III small subunit: SYN_01710, SYN_01712.
Step 2: (S)-2-Acetolactate <=> 3-Hydroxy-3-methyl-2-oxobutanoic acid (R05071, EC 1.1.1.86). Catalysed by ketol-acid reductoisomerase: SYN_01709.
Step 3: 3-Hydroxy-3-methyl-2-oxobutanoic acid => (R)-2,3-Dihydroxy-3-methylbutanoate. (R)-2,3-Dihydroxy-3-methylbutanoate + NADP+ <=> 3-Hydroxy-3-methyl-2-oxobutanoic acid + NADPH + H+ (R04440, EC 1.1.1.86). Catalysed by ketol-acid reductoisomerase: SYN_01709.
- Alternative to steps 2-3: (S)-2-Acetolactate => (R)-2,3-Dihydroxy-3-methylbutanoate. (R)-2,3-Dihydroxy-3-methylbutanoate + NADP+ <=> (S)-2-Acetolactate + NADPH + H+ (R04439, EC 1.1.1.86). Catalysed by ketol-acid reductoisomerase: SYN_01709.
Step 4: (R)-2,3-Dihydroxy-3-methylbutanoate => 3-Methyl-2-oxobutanoic acid. (R)-2,3-Dihydroxy-3-methylbutanoate <=> 3-Methyl-2-oxobutanoic acid + H2O (R04441, EC 4.2.1.9). Catalysed by dihydroxy-acid dehydratase: SYN_01708.
Step 5: 3-Methyl-2-oxobutanoic acid <=> L-Valine. L-Valine + 2-Oxoglutarate <=> 3-Methyl-2-oxobutanoic acid + L-Glutamate (R01214, EC 2.6.1.42). Catalysed by branched-chain amino acid aminotransferase: SYN_03154.
Step 6: New starting compound: 2-Oxobutanoate => (S)-2-Aceto-2-hydroxybutanoate. Pyruvate + 2-Oxobutanoate <=> (S)-2-Aceto-2-hydroxybutanoate + CO2 (R08648, EC 2.2.1.6). Catalysed by acetolactate synthase I/II/III large subunit: SYN_01711, SYN_01713, SYN_01965; acetolactate synthase I/III small subunit: SYN_01710, SYN_01712.
Step 7: (S)-2-Aceto-2-hydroxybutanoate <=> (R)-3-Hydroxy-3-methyl-2-oxopentanoate (R05069, EC 1.1.1.86). Catalysed by ketol-acid reductoisomerase: SYN_01709.
Step 8: (R)-3-Hydroxy-3-methyl-2-oxopentanoate => (R)-2,3-Dihydroxy-3-methylpentanoate. (R)-2,3-Dihydroxy-3-methylpentanoate + NADP+ <=> (R)-3-Hydroxy-3-methyl-2-oxopentanoate + NADPH + H+ (R05068, EC 1.1.1.86). Catalysed by ketol-acid reductoisomerase: SYN_01709.
Step 9: (R)-2,3-Dihydroxy-3-methylpentanoate => (S)-3-Methyl-2-oxopentanoic acid. (R)-2,3-Dihydroxy-3-methylpentanoate <=> (S)-3-Methyl-2-oxopentanoic acid + H2O (R05070, EC 4.2.1.9). Catalysed by dihydroxy-acid dehydratase: SYN_01708.
Step 10: (S)-3-Methyl-2-oxopentanoic acid <=> L-Isoleucine. L-Isoleucine + 2-Oxoglutarate <=> (S)-3-Methyl-2-oxopentanoic acid + L-Glutamate (R02199, EC 2.6.1.42). Catalysed by branched-chain amino acid aminotransferase: SYN_03154.

Citrate cycle, first carbon oxidation, oxaloacetate => 2-oxoglutarate (module M00010, complete in this genome)
Step 1: Oxaloacetate + Acetyl-CoA => Citrate. Citrate + CoA <=> Acetyl-CoA + H2O + Oxaloacetate (R00351, EC 2.3.3.3). Catalysed by citrate (Re)-synthase: SYN_02536.
Step 2: Citrate => Isocitrate. Citrate <=> cis-Aconitate + H2O (R01325, EC 4.2.1.3). Catalysed by aconitate hydratase: SYN_01409. Then: Isocitrate <=> cis-Aconitate + H2O (R01900, EC 4.2.1.3). Catalysed by aconitate hydratase: SYN_01409. Alternatively: Citrate <=> Isocitrate (R01324, EC 4.2.1.3). Catalysed by aconitate hydratase: SYN_01409.
Step 3: Isocitrate => 2-Oxoglutarate. Isocitrate + NADP+ <=> Oxalosuccinate + NADPH + H+ (R01899, EC 1.1.1.42). Catalysed by isocitrate dehydrogenase: SYN_01410. Then: Oxalosuccinate <=> 2-Oxoglutarate + CO2 (R00268, EC 1.1.1.42). Catalysed by isocitrate dehydrogenase: SYN_01410. Alternatively: Isocitrate + NADP+ <=> 2-Oxoglutarate + CO2 + NADPH + H+ (R00267, EC 1.1.1.42). Catalysed by isocitrate dehydrogenase: SYN_01410.

Ornithine biosynthesis, glutamate => ornithine (module M00028, complete in this genome)
Step 1: L-Glutamate => N-Acetyl-L-glutamate. Acetyl-CoA + L-Glutamate <=> CoA + N-Acetyl-L-glutamate (R00259, EC 2.3.1.1). Catalysed by amino-acid N-acetyltransferase: SYN_02861; glutamate N-acetyltransferase / amino-acid N-acetyltransferase: SYN_01035.
Step 2: N-Acetyl-L-glutamate => N-Acetyl-L-glutamate 5-phosphate. ATP + N-Acetyl-L-glutamate <=> ADP + N-Acetyl-L-glutamate 5-phosphate (R02649, EC 2.7.2.8). Catalysed by acetylglutamate kinase: SYN_02154.
Step 3: N-Acetyl-L-glutamate 5-phosphate => N-Acetyl-L-glutamate 5-semialdehyde. N-Acetyl-L-glutamate 5-semialdehyde + Orthophosphate + NADP+ <=> N-Acetyl-L-glutamate 5-phosphate + NADPH + H+ (R03443, EC 1.2.1.38). Catalysed by N-acetyl-gamma-glutamyl-phosphate reductase: SYN_00234.
Step 4: N-Acetyl-L-glutamate 5-semialdehyde => N-Acetylornithine. N-Acetylornithine + 2-Oxoglutarate <=> N-Acetyl-L-glutamate 5-semialdehyde + L-Glutamate (R02283, EC 2.6.1.11). Catalysed by acetylornithine/N-succinyldiaminopimelate aminotransferase: SYN_00570, SYN_02155.
Step 5: N-Acetylornithine => L-Ornithine. N-Acetylornithine + H2O <=> Acetate + L-Ornithine (R00669, EC 3.5.1.16). Catalysed by acetylornithine deacetylase: SYN_00326. Alternatively: N-Acetylornithine + L-Glutamate <=> L-Ornithine + N-Acetyl-L-glutamate (R02282, EC 2.3.1.35). Catalysed by glutamate N-acetyltransferase / amino-acid N-acetyltransferase: SYN_01035.

Leucine biosynthesis, 2-oxoisovalerate => 2-oxoisocaproate (module M00432, complete in this genome)
Step 1: 3-Methyl-2-oxobutanoic acid + Acetyl-CoA => alpha-Isopropylmalate. alpha-Isopropylmalate + CoA <=> Acetyl-CoA + 3-Methyl-2-oxobutanoic acid + H2O (R01213, EC 2.3.3.13). Catalysed by 2-isopropylmalate synthase: SYN_00090, SYN_02194.
Step 2: alpha-Isopropylmalate => (2R,3S)-3-Isopropylmalate. alpha-Isopropylmalate <=> 2-Isopropylmaleate + H2O (R03968, EC 4.2.1.33). Catalysed by 3-isopropylmalate/(R)-2-methylmalate dehydratase large subunit: SYN_00091; 3-isopropylmalate/(R)-2-methylmalate dehydratase small subunit: SYN_00092. Then: (2R,3S)-3-Isopropylmalate <=> 2-Isopropylmaleate + H2O (R04001, EC 4.2.1.33). Catalysed by 3-isopropylmalate/(R)-2-methylmalate dehydratase large subunit: SYN_00091; 3-isopropylmalate/(R)-2-methylmalate dehydratase small subunit: SYN_00092.
Step 3: (2R,3S)-3-Isopropylmalate => 4-Methyl-2-oxopentanoate. (2R,3S)-3-Isopropylmalate + NAD+ <=> (2S)-2-Isopropyl-3-oxosuccinate + NADH + H+ (R04426, EC 1.1.1.85). Catalysed by 3-isopropylmalate dehydrogenase: SYN_00088. Then: 4-Methyl-2-oxopentanoate + CO2 <=> (2S)-2-Isopropyl-3-oxosuccinate (R01652). Non-enzymatic.

Isoleucine biosynthesis, pyruvate => 2-oxobutanoate (module M00535, partly present)
Step 1: Pyruvate => (R)-2-Methylmalate. Reaction R07399. No gene is listed for this step.
Step 2: (R)-2-Methylmalate => 2-Methylmaleate. (R)-2-Methylmalate <=> 2-Methylmaleate + H2O (R03896, EC 4.2.1.35). Catalysed by 3-isopropylmalate/(R)-2-methylmalate dehydratase large subunit: SYN_00091; 3-isopropylmalate/(R)-2-methylmalate dehydratase small subunit: SYN_00092.
Step 3: 2-Methylmaleate => D-erythro-3-Methylmalate. 2-Methylmaleate + H2O <=> D-erythro-3-Methylmalate (R03898, EC 4.2.1.35). Catalysed by 3-isopropylmalate/(R)-2-methylmalate dehydratase large subunit: SYN_00091; 3-isopropylmalate/(R)-2-methylmalate dehydratase small subunit: SYN_00092.
Step 4: D-erythro-3-Methylmalate => 2-Oxobutanoate. 2-Oxobutanoate + CO2 + NADH + H+ <=> D-erythro-3-Methylmalate + NAD+ (R00994, EC 1.1.1.85). Catalysed by 3-isopropylmalate dehydrogenase: SYN_00088.

Further reactions
- L-Aspartate => 4-Phospho-L-aspartate. ATP + L-Aspartate <=> ADP + 4-Phospho-L-aspartate (R00480, EC 2.7.2.4). Catalysed by aspartate kinase: SYN_02781.
- 4-Phospho-L-aspartate => L-Aspartate 4-semialdehyde. L-Aspartate 4-semialdehyde + Orthophosphate + NADP+ <=> 4-Phospho-L-aspartate + NADPH + H+ (R02291, EC 1.2.1.11). Catalysed by aspartate-semialdehyde dehydrogenase: SYN_00911.
- Links 2-Oxoglutarate + L-Phenylalanine and L-Glutamate + Phenylpyruvate. L-Phenylalanine + 2-Oxoglutarate <=> Phenylpyruvate + L-Glutamate (R00694, EC 2.6.1.1). Catalysed by aspartate aminotransferase: SYN_00908; aspartate aminotransferase: SYN_02937.
- Links 2-Oxoglutarate + L-Tyrosine and L-Glutamate + 3-(4-Hydroxyphenyl)pyruvate. L-Tyrosine + 2-Oxoglutarate <=> 3-(4-Hydroxyphenyl)pyruvate + L-Glutamate (R00734, EC 2.6.1.1). Catalysed by aspartate aminotransferase: SYN_00908; aspartate aminotransferase: SYN_02937.
- 2-Oxoglutarate => Succinyl-CoA. 2 Reduced ferredoxin + Succinyl-CoA + CO2 + 2 H+ <=> 2 Oxidized ferredoxin + 2-Oxoglutarate + CoA (R01197, EC 1.2.7.11, 1.2.7.3). Catalysed by 2-oxoglutarate/2-oxoacid ferredoxin oxidoreductase subunit alpha: SYN_02498, SYN_03162; 2-oxoglutarate/2-oxoacid ferredoxin oxidoreductase subunit beta: SYN_02499, SYN_03163; 2-oxoglutarate ferredoxin oxidoreductase subunit delta: SYN_02497; 2-oxoglutarate ferredoxin oxidoreductase subunit gamma: SYN_02500.
- Pyruvate => Acetyl-CoA. 2 Reduced ferredoxin + Acetyl-CoA + CO2 + 2 H+ <=> 2 Oxidized ferredoxin + Pyruvate + CoA (R01196, EC 1.2.7.1, 1.2.7.11). Catalysed by pyruvate ferredoxin oxidoreductase alpha subunit: SYN_00155, SYN_00692; pyruvate ferredoxin oxidoreductase beta subunit: SYN_00154, SYN_00691; pyruvate ferredoxin oxidoreductase delta subunit: SYN_00156, SYN_00694; pyruvate ferredoxin oxidoreductase gamma subunit: SYN_00157, SYN_00693; 2-oxoglutarate/2-oxoacid ferredoxin oxidoreductase subunit alpha: SYN_02498, SYN_03162; 2-oxoglutarate/2-oxoacid ferredoxin oxidoreductase subunit beta: SYN_02499, SYN_03163; pyruvate-ferredoxin/flavodoxin oxidoreductase: SYN_02201.
- Pyruvate => Acetyl-CoA. Pyruvate + CoA + Oxidized flavodoxin <=> Acetyl-CoA + CO2 + Reduced flavodoxin (R10866, EC 1.2.8.1). Catalysed by pyruvate-ferredoxin/flavodoxin oxidoreductase: SYN_02201.
- 2-Oxobutanoate => Propanoyl-CoA. 2 Oxidized ferredoxin + 2-Oxobutanoate + CoA <=> 2 Reduced ferredoxin + Propanoyl-CoA + CO2 + 2 H+ (R01199, EC 1.2.7.1). Catalysed by pyruvate ferredoxin oxidoreductase alpha subunit: SYN_00155, SYN_00692; pyruvate ferredoxin oxidoreductase beta subunit: SYN_00154, SYN_00691; pyruvate ferredoxin oxidoreductase delta subunit: SYN_00156, SYN_00694; pyruvate ferredoxin oxidoreductase gamma subunit: SYN_00157, SYN_00693.
- 2-Oxobutanoate <=> (S)-2-Aminobutanoate. (S)-2-Aminobutanoate + 2-Oxoglutarate <=> 2-Oxobutanoate + L-Glutamate (R10991, EC 2.6.1.42). Catalysed by branched-chain amino acid aminotransferase: SYN_03154.
- Oxaloacetate <=> L-Aspartate. L-Aspartate + 2-Oxoglutarate <=> Oxaloacetate + L-Glutamate (R00355, EC 2.6.1.1). Catalysed by aspartate aminotransferase: SYN_00908; aspartate aminotransferase: SYN_02937.
- alpha-Isopropylmalate => (2R,3S)-3-Isopropylmalate. (2R,3S)-3-Isopropylmalate <=> alpha-Isopropylmalate (R10170, EC 4.2.1.33). Catalysed by 3-isopropylmalate/(R)-2-methylmalate dehydratase large subunit: SYN_00091; 3-isopropylmalate/(R)-2-methylmalate dehydratase small subunit: SYN_00092.
- (2R,3S)-3-Isopropylmalate => 4-Methyl-2-oxopentanoate. (2R,3S)-3-Isopropylmalate + NAD+ <=> 4-Methyl-2-oxopentanoate + CO2 + NADH + H+ (R10052, EC 1.1.1.85). Catalysed by 3-isopropylmalate dehydrogenase: SYN_00088.
- 4-Methyl-2-oxopentanoate <=> L-Leucine. L-Leucine + 2-Oxoglutarate <=> 4-Methyl-2-oxopentanoate + L-Glutamate (R01090, EC 2.6.1.42). Catalysed by branched-chain amino acid aminotransferase: SYN_03154.
- 2-(2'-Methylthio)ethylmalic acid <=> 3-(2'-Methylthio)ethylmalic acid (R08620, EC 4.2.1.170). Catalysed by 3-isopropylmalate/(R)-2-methylmalate dehydratase large subunit: SYN_00091.
- Links 2-Oxo-5-methylthiopentanoic acid and Homomethionine. 2-Oxo-5-methylthiopentanoic acid + L-Amino acid <=> Homomethionine + 2-Oxo acid (R08622, EC 2.6.1.-). Catalysed by branched-chain amino acid aminotransferase: SYN_03154.
- 2-(3'-Methylthio)propylmalic acid <=> 3-(3'-Methylthio)propylmalic acid (R08624, EC 4.2.1.170). Catalysed by 3-isopropylmalate/(R)-2-methylmalate dehydratase large subunit: SYN_00091.
- Links 2-Oxo-6-methylthiohexanoic acid and Dihomomethionine. 2-Oxo-6-methylthiohexanoic acid + L-Amino acid <=> Dihomomethionine + 2-Oxo acid (R08626, EC 2.6.1.-). Catalysed by branched-chain amino acid aminotransferase: SYN_03154.
- 2-(4'-Methylthio)butylmalic acid <=> 3-(4'-Methylthio)butylmalic acid (R08628, EC 4.2.1.170). Catalysed by 3-isopropylmalate/(R)-2-methylmalate dehydratase large subunit: SYN_00091.
- 2-(5'-Methylthio)pentylmalic acid <=> 3-(5'-Methylthio)pentylmalic acid (R08634, EC 4.2.1.170). Catalysed by 3-isopropylmalate/(R)-2-methylmalate dehydratase large subunit: SYN_00091.
- 2-(6'-Methylthio)hexylmalic acid <=> 3-(6'-Methylthio)hexylmalic acid (R08641, EC 4.2.1.170). Catalysed by 3-isopropylmalate/(R)-2-methylmalate dehydratase large subunit: SYN_00091.
- 2-(7'-Methylthio)heptylmalic acid <=> 3-(7'-Methylthio)heptylmalic acid (R08645, EC 4.2.1.170). Catalysed by 3-isopropylmalate/(R)-2-methylmalate dehydratase large subunit: SYN_00091.

Modules complete in this genome
- Valine/isoleucine biosynthesis, pyruvate => valine / 2-oxobutanoate => isoleucine (M00019)
- Ornithine biosynthesis, glutamate => ornithine (M00028)
- Citrate cycle, first carbon oxidation, oxaloacetate => 2-oxoglutarate (M00010)
- Leucine biosynthesis, 2-oxoisovalerate => 2-oxoisocaproate (M00432)
- Pyruvate oxidation, pyruvate => acetyl-CoA (M00307)
